Glyoxylate Metabolism in Escherichia coli str. K-12 substr. MG1655
Subsystem of pro_ana (SBRG/MetPath), a genome-scale metabolic model of Escherichia coli str. K-12 substr. MG1655. It holds 4 reactions and 4 genes.

1. Glyoxalate carboligase, EC 4.1.1.47
   2 Glyoxylate + H+ => 2-Hydroxy-3-oxopropanoate + CO2  (cytosol)
   Genes: gcl [b0507]

2. Glycerate kinase, EC 2.7.1.31
   ATP + (R)-Glycerate => 3-Phospho-D-glycerate + ADP + H+  (cytosol)
   Genes: glxK [b0514]

3. Glycolate dehydrogenase (NAD), EC 1.1.1.26, 1.1.1.29, 1.1.1.79
   Glyoxylate + H+ + NADH => Glycolate + NAD+  (cytosol)
   Genes: ghrB [b3553] or ghrA [b1033]

4. Glycolate dehydrogenase (NADP), EC 1.1.1.79
   Glyoxylate + H+ + NADPH => Glycolate + NADP+  (cytosol)
   Genes: ghrA [b1033] or ghrB [b3553]

Genes: gcl, glxK, ghrB, ghrA